AGORA2 Enterococcus faecium E1630: Purine catabolism
Organism: Enterococcus faecium E1630
7 reactions and 6 genes.

1. 5aizc decarboxylase (5AIZCDC), EC 4.1.1.21
   5-amino-1-(5-phospho-D-ribosyl)imidazole-4-carboxylate + H+ -> 5-amino-1-(5-phospho-D-ribosyl)imidazole + CO2  (cytosol)
   Genes: (OIU_RS12280 and OIU_RS12275) or OIU_RS12275 or OIU_RS12280

2. Purine-Nucleoside Phosphorylase (Deoxyadenosine) (PUNP2), EC 2.4.2.1
   2-deoxyadenosine + phosphate <-> 2-Deoxy-D-ribose 1-phosphate + Adenine  (cytosol)
   Genes: OIU_RS13425 or OIU_RS13430

3. Purine-Nucleoside Phosphorylase (Deoxyguanosine) (PUNP4), EC 2.4.2.1, 2.4.2.4
   Deoxyguanosine + phosphate <-> 2-Deoxy-D-ribose 1-phosphate + Guanine  (cytosol)
   Genes: OIU_RS13430 or OIU_RS13425

4. Purine-Nucleoside Phosphorylase (Deoxyinosine) (PUNP6), EC 2.4.2.1, 2.4.2.4
   Deoxyinosine + phosphate <-> 2-Deoxy-D-ribose 1-phosphate + Hypoxanthine  (cytosol)
   Genes: OIU_RS13430 or OIU_RS13425

5. Purine-Nucleoside Phosphorylase (Inosine) (PUNP5), EC 2.4.2.1, 2.4.2.15
   Inosine + phosphate <-> Hypoxanthine + alpha-D-Ribose 1-phosphate  (cytosol)
   Genes: OIU_RS13430 or OIU_RS13425

6. Purine-Nucleoside Phosphorylase (Guanosine) (PUNP3), EC 2.4.2.1, 2.4.2.15
   Guanosine + phosphate <-> Guanine + alpha-D-Ribose 1-phosphate  (cytosol)
   Genes: OIU_RS13425 or OIU_RS13430

7. xanthine phosphoribosyltransferase (XPPT), EC 2.4.2.22, 2.4.2.8
   5-Phospho-alpha-D-ribose 1-diphosphate + Xanthine -> Diphosphate + Xanthosine 5-phosphate  (cytosol)
   Genes: OIU_RS17305 or OIU_RS12290

Genes: OIU_RS12280, OIU_RS12275, OIU_RS13425, OIU_RS13430, OIU_RS17305, OIU_RS12290